Cardiolipin Biosynthesis CL(8:0/10:0/21:0/i-21:0) (SMP0667389)

Organism: Rattus norvegicus
Category: Metabolite Pathway / Metabolic
Propagated by homology from SMP0226477

Summary
Cardiolipin (CL) is an important component of the inner mitochondrial membrane where it constitutes about 20% of the total lipid composition. It is essential for the optimal function of numerous enzymes that are involved in mitochondrial energy metabolism (Wikipedia). Cardiolipin biosynthesis occurs mainly in the mitochondria, but there also exists an alternative synthesis route for CDP-diacylglycerol that takes place in the endoplasmic reticulum. This second route may supplement this pathway. All membrane-localized enzymes are coloured dark green in the image. First, dihydroxyacetone phosphate (or glycerone phosphate) from glycolysis is used by the cytosolic enzyme glycerol-3-phosphate dehydrogenase [NAD(+)] to synthesize sn-glycerol 3-phosphate. Second, the mitochondrial outer membrane enzyme glycerol-3-phosphate acyltransferase esterifies an acyl-group to the sn-1 position of sn-glycerol 3-phosphate to form 1-acyl-sn-glycerol 3-phosphate (lysophosphatidic acid or LPA). Third, the enzyme 1-acyl-sn-glycerol-3-phosphate acyltransferase converts LPA into phosphatidic acid (PA or 1,2-diacyl-sn-glycerol 3-phosphate) by esterifying an acyl-group to the sn-2 position of the glycerol backbone. PA is then transferred to the inner mitochondrial membrane to continue cardiolipin synthesis. Fourth, magnesium-dependent phosphatidate cytidylyltransferase catalyzes the conversion of PA into CDP-diacylglycerol. Fifth, CDP-diacylglycerol--glycerol-3-phosphate 3-phosphatidyltransferase synthesizes phosphatidylglycerophosphate (PGP). Sixth, phosphatidylglycerophosphatase and protein-tyrosine phosphatase dephosphorylates PGP to form phosphatidylglycerol (PG). Last, cardiolipin synthase catalyzes the synthesis of cardiolipin by transferring a phosphatidyl group from a second CDP-diacylglycerol to PG. It requires a divalent metal cation cofactor.

References
PMID 15057822, PMID 22673903, PMID 15489334, PMID 15632090